One subsystem of redball (asaldivar93/haematococcus_lacustris), a genome-scale metabolic model of an organism or community that the file does not name: 6 reactions and 15 genes.

- 2-Oxoglutarate + L-Alanine <-> L-Glutamate + Pyruvate in the mitochondrion. alanine aminotransferase, mitochondrial, encoded by KAJ9508781.1 or KAJ9510139.1 or KAJ9510732.1 or KAJ9529175.1 or KAJ9529467.1 or KAJ9530280.1.
- L-Alanine + ATP + tRNA(Ala) -> L-Alanyl-tRNA(Ala) + AMP + 2 H+ + Diphosphate in the mitochondrion. alanine---tRNA ligase (EC 6.1.1.7), no gene assigned.
- L-Asparagine + ATP + tRNA(Asn) -> AMP + L-Asparaginyl-tRNA(Asn) + Diphosphate in the mitochondrion. asparagine---tRNA ligase, no gene assigned.
- L-Aspartate + H2O + O2 -> Hydrogen peroxide + Ammonium + Oxaloacetate in the cytoplasm. L-aspartate oxidase (EC 1.4.3.16, 1.4.3.2), encoded by KAJ9516570.1 or KAJ9516725.1.
- L-Aspartate + H2O + O2 -> Hydrogen peroxide + Ammonium + Oxaloacetate in the mitochondrion. L-aspartate oxidase, mitochondria (EC 1.4.3.16, 1.4.3.2), encoded by KAJ9516570.1 or KAJ9516725.1.
- L-Aspartate + ATP + tRNA(Asp) -> AMP + L-Aspartyl-tRNA(Asp) + H+ + Diphosphate in the mitochondrion. aspartate---tRNA ligase, encoded by KAJ9519478.1 or KAJ9520166.1 or KAJ9520343.1 or KAJ9507170.1 or KAJ9507287.1 or KAJ9507416.1 or KAJ9507417.1.

Genes: KAJ9508781.1, KAJ9510139.1, KAJ9510732.1, KAJ9529175.1, KAJ9529467.1, KAJ9530280.1, KAJ9516570.1, KAJ9516725.1, KAJ9519478.1, KAJ9520166.1, KAJ9520343.1, KAJ9507170.1, KAJ9507287.1, KAJ9507416.1, KAJ9507417.1

Subsystem: G_Alanine and aspartate metabolism